One subsystem of ModelinRefCondition_gtp_c (bgoli/cbmpy-dev), a genome-scale metabolic model of an organism or community that the file does not name: 5 reactions.
The model file names no subsystems; reactions are grouped by the subsystem or pathway that their identifiers have in BiGG, VMH, KEGG or MetaCyc, so a group may be only a fragment of its pathway.

1. D-Lactaldehyde_NAD+ oxidoreductase (glutathione-formylating)
   NAD+ + Reduced glutathione + D-Lactaldehyde <-> H+ + NADH + (R)-S-Lactoylglutathione  (cytosol)

2. D-lactate dehydrogenase, EC 1.1.1.28
   NAD+ + D-Lactate <-> H+ + NADH + Pyruvate  (cytosol)

3. acetate kinase, EC 2.7.2.1, 2.7.2.15
   ATP + Acetate <-> ADP + Acetyl phosphate  (cytosol)

4. phosphotransacetylase, EC 2.3.1.8
   Acetyl-CoA + Phosphate <-> CoA + Acetyl phosphate  (cytosol)

5. acetyl-CoA synthetase, EC 6.2.1.1
   ATP + CoA + Acetate -> Diphosphate + Acetyl-CoA + AMP  (cytosol)

Subsystem: Pyruvate metabolism